Cardiolipin Biosynthesis CL(18:4(6Z,9Z,12Z,15Z)/18:4(6Z,9Z,12Z,15Z)/18:4(6Z,9Z,12Z,15Z)/16:0) (SMP0220107)

Organism: Homo sapiens
Category: Metabolite Pathway / Metabolic

Description
Cardiolipin (CL) is an important component of the inner mitochondrial membrane where it constitutes about 20% of the total lipid composition. It is essential for the optimal function of numerous enzymes that are involved in mitochondrial energy metabolism (Wikipedia). Cardiolipin biosynthesis occurs mainly in the mitochondria, but there also exists an alternative synthesis route for CDP-diacylglycerol that takes place in the endoplasmic reticulum. This second route may supplement this pathway. All membrane-localized enzymes are coloured dark green in the image. First, dihydroxyacetone phosphate (or glycerone phosphate) from glycolysis is used by the cytosolic enzyme glycerol-3-phosphate dehydrogenase [NAD(+)] to synthesize sn-glycerol 3-phosphate. Second, the mitochondrial outer membrane enzyme glycerol-3-phosphate acyltransferase esterifies an acyl-group to the sn-1 position of sn-glycerol 3-phosphate to form 1-acyl-sn-glycerol 3-phosphate (lysophosphatidic acid or LPA). Third, the enzyme 1-acyl-sn-glycerol-3-phosphate acyltransferase converts LPA into phosphatidic acid (PA or 1,2-diacyl-sn-glycerol 3-phosphate) by esterifying an acyl-group to the sn-2 position of the glycerol backbone. PA is then transferred to the inner mitochondrial membrane to continue cardiolipin synthesis. Fourth, magnesium-dependent phosphatidate cytidylyltransferase catalyzes the conversion of PA into CDP-diacylglycerol. Fifth, CDP-diacylglycerol--glycerol-3-phosphate 3-phosphatidyltransferase synthesizes phosphatidylglycerophosphate (PGP). Sixth, phosphatidylglycerophosphatase and protein-tyrosine phosphatase dephosphorylates PGP to form phosphatidylglycerol (PG). Last, cardiolipin synthase catalyzes the synthesis of cardiolipin by transferring a phosphatidyl group from a second CDP-diacylglycerol to PG. It requires a divalent metal cation cofactor.

Proteins
Glycerol-3-phosphate dehydrogenase [NAD(+)], cytoplasmic (GPD1, P21695); 1-Acyl-sn-glycerol-3-phosphate acyltransferase epsilon (AGPAT5, Q9NUQ2); Phosphatidate cytidylyltransferase 2 (CDS2, O95674); CDP-diacylglycerol--glycerol-3-phosphate 3-phosphatidyltransferase, mitochondrial (PGS1, Q32NB8); Phosphatidylglycerophosphatase and protein-tyrosine phosphatase 1 (PTPMT1, Q8WUK0); Cardiolipin synthase (CRLS1, Q9UJA2); Glycerol-3-phosphate acyltransferase

Genes in the diagram
GPAM

Metabolites
Coenzyme A; Cytidine monophosphate; Cytidine triphosphate; Dihydroxyacetone phosphate; Glycerol 3-phosphate; Hydrogen Ion; LysoPA(18:4(6Z,9Z,12Z,15Z)/0:0); NAD; NADH; PA(18:4(6Z,9Z,12Z,15Z)/18:4(6Z,9Z,12Z,15Z)); PG(16:0/16:0); Phosphate; Pyrophosphate; Stearidonoyl-CoA; Water

Reactions among these elements
1. Dihydroxyacetone phosphate + NADH => Glycerol 3-phosphate + NAD; catalysed by Glycerol-3-phosphate dehydrogenase [NAD(+)], cytoplasmic (GPD1)
2. Stearidonoyl-CoA + Glycerol 3-phosphate => Coenzyme A + LysoPA(18:4(6Z,9Z,12Z,15Z)/0:0); catalysed by Glycerol-3-phosphate acyltransferase (GPAM)
3. LysoPA(18:4(6Z,9Z,12Z,15Z)/0:0) + Stearidonoyl-CoA => Coenzyme A + PA(18:4(6Z,9Z,12Z,15Z)/18:4(6Z,9Z,12Z,15Z)); catalysed by 1-Acyl-sn-glycerol-3-phosphate acyltransferase epsilon

References
PMID 16678169, PMID 21173190, PMID 22409430, PMID 18238778, PMID 16460752, PMID 24549054, PMID 7772607, PMID 14702039, PMID 17974005